SRR9205963.asm1 (Gibbons-Lab/2021_microbiome_course_data): Methylglyoxal Metabolism
Organism: an organism or community that the file does not name
5 reactions and 7 genes.
The model file names no subsystems; reactions are grouped by the subsystem or pathway that their identifiers have in BiGG, VMH, KEGG or MetaCyc, so a group may be only a fragment of its pathway.

reaction | equation | compartment | EC | gene rule | PMID
Hydroxyacylglutathione hydrolase | H2O + (R)-S-Lactoylglutathione -> Reduced glutathione + H+ + D-Lactate | cytosol | 3.1.2.6 | k141_75_26 | -
Methylglyoxal synthase | Dihydroxyacetone phosphate -> Methylglyoxal + Phosphate | cytosol | 4.2.3.3 | k141_62_213 (can also be spontaneous) | -
Aldose reductase (methylglyoxal) | H+ + Methylglyoxal + Nicotinamide adenine dinucleotide phosphate - reduced -> Acetol cytosol + Nicotinamide adenine dinucleotide phosphate | cytosol | 1.1.1.- | k141_39_117 or k141_42_43 or k141_62_113 or k141_75_25 | -
D-Lactaldehyde:NAD+ 1-oxidoreductase | H+ + Methylglyoxal + Nicotinamide adenine dinucleotide - reduced -> D-Lactaldehyde + Nicotinamide adenine dinucleotide | cytosol | 1.1.1.78, 1.1.1.79 | k141_42_43 or k141_62_113 | -
Lacaldehyde reductase (R-propane-1,2-diol forming) | H+ + D-Lactaldehyde + Nicotinamide adenine dinucleotide - reduced <-> (R)-Propane-1,2-diol + Nicotinamide adenine dinucleotide | cytosol | 1.1.1.77 | k141_36_27 or k141_42_43 or k141_62_113 | -

Genes: k141_39_117, k141_42_43, k141_62_113, k141_75_25, k141_75_26, k141_36_27, k141_62_213